One subsystem of GCA_000026225.1 (dienerlab/2026_strain_course), a genome-scale metabolic model of an organism or community that the file does not name: 40 reactions and 13 genes.

1. NAD+ phosphohydrolase, EC 3.6.1.22
   H2O + NAD -> 2 H+ + AMP + Nicotinamide ribonucleotide  (cytosol)
   Genes: CU928158_2_1221 or CU928158_2_3067 or CU928158_2_3560 or CU928158_2_3716 or CU928158_2_853

2. ATP:2'-deoxy-5-hydroxymethylcytidine-5'-diphosphate phosphotransferase, EC 2.7.4.6
   ATP + 2'-Deoxy-5-hydroxymethylcytidine-5'-diphosphate <-> ADP + 2'-Deoxy-5-hydroxymethylcytidine-5'-triphosphate  (cytosol)
   Genes: CU928158_2_477 or CU928158_2_599

3. ATP:5-hydroxymethyldeoxycytidylate phosphotransferase, EC 2.7.4.13, 2.7.4.12
   ADP + 2'-Deoxy-5-hydroxymethylcytidine-5'-diphosphate <-> H+ + ATP + 5-Hydroxymethyldeoxycytidylate  (cytosol)
   Genes: CU928158_2_1730 or CU928158_2_3725

4. ATP:UDP phosphotransferase, EC 2.7.4.6
   ATP + UDP <-> ADP + UTP  (cytosol)
   Genes: CU928158_2_477 or CU928158_2_599

5. Uridine triphosphate pyrophosphohydrolase, EC 3.6.1.23, 3.6.1.9
   H2O + UTP -> PPi + 2 H+ + UMP  (cytosol)
   Genes: CU928158_2_1221 or CU928158_2_3067 or CU928158_2_3716 or CU928158_2_853

6. Anaerobic Uridine desoxribonucleotide-triphosphate reductase, EC 1.1.98.6
   H+ + UTP + Formate -> H2O + CO2 + dUTP  (cytosol)
   Genes: CU928158_2_4087

7. dUTP nucleotidohydrolase, EC 3.6.1.23, 3.6.1.9
   H2O + dUTP -> PPi + 2 H+ + dUMP  (cytosol)
   Genes: CU928158_2_1221 or CU928158_2_3067 or CU928158_2_3716 or CU928158_2_853

8. ATP:dUMP phosphotransferase, EC 2.7.4.12, 2.7.4.13, 2.7.4.9
   H+ + ATP + dUMP <-> ADP + dUDP  (cytosol)
   Genes: CU928158_2_1730

9. ATP:dUDP phosphotransferase, EC 2.7.4.6
   ATP + dUDP <-> ADP + dUTP  (cytosol)
   Genes: CU928158_2_477 or CU928158_2_599

10. 5,10-Methylenetetrahydrofolate:dUMP C-methyltransferase, EC 2.1.1.45
   5-10-Methylenetetrahydrofolate + dUMP -> Dihydrofolate + dTMP  (cytosol)
   Genes: CU928158_2_2627

11. ATP:dTMP phosphotransferase, EC 2.7.4.13, 2.7.4.12
   H+ + ATP + dTMP <-> ADP + dTDP  (cytosol)
   Genes: CU928158_2_1730 or CU928158_2_3725

12. ATP:dTDP phosphotransferase, EC 2.7.4.6
   ATP + dTDP <-> ADP + TTP  (cytosol)
   Genes: CU928158_2_477 or CU928158_2_599

13. TMDSf, EC 2.1.1.45
   5-10-Methylenetetrahydrofolate + dUMP + FMNH2 <-> H+ + FMN + Tetrahydrofolate + dTMP  (cytosol)
   Genes: CU928158_2_2627

14. FAD nucleotidohydrolase, EC 3.6.1.23, 3.6.1.9
   H2O + FAD -> 2 H+ + AMP + FMN  (cytosol)
   Genes: CU928158_2_1221 or CU928158_2_3067 or CU928158_2_3716 or CU928158_2_853

15. UDP-glucose glucophosphohydrolase, EC 3.6.1.23, 3.6.1.9
   H2O + UDP-glucose -> 2 H+ + UMP + Glucose-1-phosphate  (cytosol)
   Genes: CU928158_2_1221 or CU928158_2_3067 or CU928158_2_3716 or CU928158_2_853

16. ATP:GDP phosphotransferase, EC 2.7.4.6
   ATP + GDP <-> ADP + GTP  (cytosol)
   Genes: CU928158_2_477 or CU928158_2_599

17. ATP:nucleoside-diphosphate phosphotransferase, EC 2.7.4.6
   ATP + NDP <-> ADP + NTP  (cytosol)
   Genes: CU928158_2_477 or CU928158_2_599

18. GTP diphosphohydrolase (diphosphate-forming), EC 3.6.1.23, 3.6.1.9
   H2O + GTP -> PPi + 2 H+ + GMP  (cytosol)
   Genes: CU928158_2_1221 or CU928158_2_3067 or CU928158_2_3716 or CU928158_2_853

19. 3'-phosphoadenylyl-sulfate sulfohydrolase, EC 3.6.1.23, 3.6.1.9
   H2O + 3-phosphoadenylylsulfate -> 2 H+ + Adenosine 3-5-bisphosphate + Sulfate  (cytosol)
   Genes: CU928158_2_1221 or CU928158_2_3067 or CU928158_2_3716 or CU928158_2_853

20. ATP:CDP phosphotransferase, EC 2.7.4.6
   ATP + CDP <-> ADP + CTP  (cytosol)
   Genes: CU928158_2_477 or CU928158_2_599

21. CTP aminohydrolase, EC 3.5.4.13
   H2O + H+ + CTP -> NH3 + UTP  (cytosol)
   Genes: CU928158_2_2042

22. Anaerobic Cytosine desoxribonucleotide-triphosphate reductase, EC 1.1.98.6
   H+ + Formate + CTP -> H2O + CO2 + dCTP  (cytosol)
   Genes: CU928158_2_4087

23. dCTP aminohydrolase, EC 3.5.4.13
   H2O + H+ + dCTP -> NH3 + dUTP  (cytosol)
   Genes: CU928158_2_2042

24. ATP:dCDP phosphotransferase, EC 2.7.4.6
   ATP + dCDP <-> ADP + dCTP  (cytosol)
   Genes: CU928158_2_477 or CU928158_2_599

25. ATP:IDP phosphotransferase, EC 2.7.4.6
   ATP + IDP <-> ADP + ITP  (cytosol)
   Genes: CU928158_2_477 or CU928158_2_599

26. Inosine 5'-triphosphate pyrophosphohydrolase, EC 3.6.1.23, 3.6.1.9
   H2O + ITP -> PPi + 2 H+ + IMP  (cytosol)
   Genes: CU928158_2_1221 or CU928158_2_3067 or CU928158_2_3716 or CU928158_2_853

27. ATP:dADP phosphotransferase, EC 2.7.4.6
   ATP + dADP <-> ADP + dATP  (cytosol)
   Genes: CU928158_2_477 or CU928158_2_599

28. XTP pyrophosphohydrolase, EC 3.6.1.23, 3.6.1.9
   H2O + XTP -> PPi + 2 H+ + XMP  (cytosol)
   Genes: CU928158_2_1221 or CU928158_2_3067 or CU928158_2_3716 or CU928158_2_853

29. Deamino-NAD+ nucleotidohydrolase, EC 3.6.1.22
   H2O + Deamido-NAD -> 2 H+ + AMP + Nicotinate ribonucleotide  (cytosol)
   Genes: CU928158_2_1221 or CU928158_2_3067 or CU928158_2_3560 or CU928158_2_3716 or CU928158_2_853

30. Dephospho-CoA nucleotidohydrolase, EC 3.6.1.23, 3.6.1.9
   H2O + Dephospho-CoA -> 2 H+ + AMP + Phosphopantetheine  (cytosol)
   Genes: CU928158_2_1221 or CU928158_2_3067 or CU928158_2_3716 or CU928158_2_853

31. ATP:dIDP phosphotransferase, EC 2.7.4.6
   ATP + dIDP <-> ADP + dITP  (cytosol)
   Genes: CU928158_2_477 or CU928158_2_599

32. 2'-Deoxyinosine-5'-triphosphate pyrophosphohydrolase, EC 3.6.1.23, 3.6.1.9
   H2O + dITP -> PPi + 2 H+ + dIMP  (cytosol)
   Genes: CU928158_2_1221 or CU928158_2_3067 or CU928158_2_3716 or CU928158_2_853

33. Dinucleotide nucleotidohydrolase, EC 3.6.1.23, 3.6.1.9
   H2O + Dinucleotide -> 2 Mononucleotide  (cytosol)
   Genes: CU928158_2_1221 or CU928158_2_3067 or CU928158_2_3716 or CU928158_2_853

34. ATP:deoxynucleoside-phosphate phosphotransferase, EC 2.7.4.25, 2.7.4.14, 2.7.4.13
   ATP + Deoxynucleoside phosphate <-> ADP + Deoxynucleoside diphosphate  (cytosol)
   Genes: CU928158_2_1730 or CU928158_2_3725 or CU928158_2_979

35. inosine triphosphate pyrophosphatase, EC 3.6.1.23, 3.6.1.9
   H2O + 6-Thioinosine-5'-triphosphate -> PPi + H+ + 6-Thioinosine 5'-monophosphate  (cytosol)
   Genes: CU928158_2_1221 or CU928158_2_3067 or CU928158_2_3716 or CU928158_2_853

36. Anaerobic Adenosine desoxribonucleotide-triphosphate reductase, EC 1.1.98.6
   H+ + ATP + Formate -> H2O + CO2 + dATP  (cytosol)
   Genes: CU928158_2_4087

37. Anaerobic Guanine desoxribonucleotide-triphosphate reductase, EC 1.1.98.6
   H+ + Formate + GTP -> H2O + CO2 + dGTP  (cytosol)
   Genes: CU928158_2_4087

38. 2'-Deoxyguanosine 5'-triphosphate diphosphohydrolase, EC 3.6.1.23, 3.6.1.9
   H2O + dGTP -> PPi + 2 H+ + dGMP  (cytosol)
   Genes: CU928158_2_1221 or CU928158_2_3067 or CU928158_2_3716 or CU928158_2_853

39. ATP:(d)GMP phosphotransferase, EC 2.7.4.8
   H+ + ATP + dGMP <-> ADP + dGDP  (cytosol)
   Genes: CU928158_2_1730 or CU928158_2_3725

40. ATP:dGDP phosphotransferase, EC 2.7.4.6
   ATP + dGDP <-> ADP + dGTP  (cytosol)
   Genes: CU928158_2_477 or CU928158_2_599

Subsystem: pyrimidine deoxyribonucleotides de novo biosynthesis II